Path2Models BMID000000140587: Thiamine metabolism
Organism: Staphylococcus haemolyticus (strain JCSC1435)
11 reactions and 13 genes.
The model assigns no subsystems; reactions are grouped by the KEGG pathway of their KEGG reaction, so a group may be only a fragment of its pathway. Arrows are two-way because the pipeline did not curate directions.

1. ATP:thiamine-diphosphate phosphotransferase, EC 2.7.4.15, 2.7.6.2
   Thiamin triphosphate + ADP <-> ATP + Thiamine diphosphate  (intracellular)
   Genes: SH1692

2. ATP:thiamine diphosphotransferase, EC 2.7.6.2
   H(+) + AMP + Thiamine diphosphate <-> ATP + Thiamine  (intracellular)
   Genes: SH1692

3. Thiamin hydrolase, EC 3.5.99.2
   H2O + Thiamine <-> H(+) + 4-amino-5-hydroxymethyl-2-methylpyrimidine + 5-(2-hydroxyethyl)-4-methylthiazole  (intracellular)
   Genes: SH0940

4. ATP:4-amino-5-hydroxymethyl-2-methylpyrimidine 5-phosphotransferase, EC 2.7.1.49
   H(+) + ADP + 4-amino-2-methyl-5-phosphonatomethylpyrimidine(2-) <-> ATP + 4-amino-5-hydroxymethyl-2-methylpyrimidine  (intracellular)
   Genes: SH0941

5. ATP:4-methyl-5-(2-hydroxyethyl)-thiazole 2-phosphotransferase, EC 2.7.1.50
   H(+) + ADP + 4-methyl-5-(2-phosphonatooxyethyl)thiazole(2-) <-> ATP + 5-(2-hydroxyethyl)-4-methylthiazole  (intracellular)
   Genes: SH0942 or MetaCyc_GJX7_953_MONOMER

6. Thiamin-triphosphate phosphohydrolase, EC 3.6.1.28
   Thiamin triphosphate + H2O <-> H(+) + Thiamine diphosphate + phosphate  (intracellular)
   Genes: SH1692

7. glycine oxidase, EC 1.4.3.19
   2-iminoacetate <-> glycine  (intracellular)
   Genes: SH0564

8. L-cysteine:[ThiI] sulfurtransferase, EC 2.8.1.7
   L-cysteine zwitterion + [Enzyme]-cysteine <-> L-alanine zwitterion + [Enzyme]-S-sulfanylcysteine  (intracellular)
   Genes: SH1209 or SH1297 or SH2037

9. R07461
   [Enzyme]-S-sulfanylcysteine + C15813 <-> C15814  (intracellular)
   Genes: SH1210

10. ATP:4-amino-2-methyl-5-phosphomethylpyrimidine phosphotransferase, EC 2.7.4.7
   2-Methyl-4-amino-5-hydroxymethylpyrimidine diphosphate + ADP <-> ATP + 4-amino-2-methyl-5-phosphonatomethylpyrimidine(2-)  (intracellular)
   Genes: SH0941 or MetaCyc_GJX7_952_MONOMER

11. 2-methyl-4-amino-5-hydroxymethylpyrimidine-diphosphate:4-methyl-5-(2-phosphoethyl)-thiazole 2-methyl-4-aminopyridine-5-methenyltransferase, EC 2.5.1.3
   H(+) + 2-Methyl-4-amino-5-hydroxymethylpyrimidine diphosphate + 4-methyl-5-(2-phosphonatooxyethyl)thiazole(2-) <-> diphosphate(3-) + thiamine(1+) monophosphate(2-)  (intracellular)
   Genes: SH0943 or MetaCyc_GJX7_954_MONOMER